One subsystem of SRR9275203.asm1 (Gibbons-Lab/2021_microbiome_course_data), a genome-scale metabolic model of an organism or community that the file does not name: 3 reactions and 2 genes.
The model file names no subsystems; reactions are grouped by the subsystem or pathway that their identifiers have in BiGG, VMH, KEGG or MetaCyc, so a group may be only a fragment of its pathway.

1. Phosphoribosylformylglycinamidine synthase, EC 6.3.5.3
   ATP + N2-Formyl-N1-(5-phospho-D-ribosyl)glycinamide + L-Glutamine + H2O → ADP + 2-(Formamido)-N1-(5-phospho-D-ribosyl)acetamidine + L-Glutamate + 2 H+ + Phosphate  (cytosol)
   Genes: k141_38_147

2. Phosphoribosylaminoimidazole synthetase, EC 6.3.3.1
   ATP + 2-(Formamido)-N1-(5-phospho-D-ribosyl)acetamidine → ADP + 5-amino-1-(5-phospho-D-ribosyl)imidazole + H+ + Phosphate  (cytosol)
   Genes: k141_38_151

3. Uricase, EC 1.7.3.3
   2 H2O + O2 + Urate → Allantoin + CO2 + Hydrogen peroxide  (cytosol)

Genes: k141_38_151, k141_38_147

Subsystem: Nucleotides and nucleic acids